Gut microbiome atlas model msp_0007: Lysine biosynthesis
Organism: Bacteroides ovatus (metagenomic species pangenome msp_0007)
16 reactions.
The model file names no subsystems; reactions are grouped by the subsystem or pathway that their identifiers have in BiGG, VMH, KEGG or MetaCyc, so a group may be only a fragment of its pathway.

reaction | equation | compartment | EC | gene rule | PMID
rxn01423: L-2-Aminoadipate:2-oxoglutarate aminotransferase | 2-Oxoglutarate + L-2-Aminoadipate <=> L-Glutamate + 2-Oxoadipate | cytosol | 2.6.1.39 | - | -
rxn03086: Acetyl-L,L-diaminopimelate aminotransferase | 2-Oxoglutarate + N-acetyl-LL-2,6-diaminopimelate <=> L-Glutamate + L-2-Acetamido-6-oxopimelate | cytosol | 2.6.1.- | - | -
rxn03087: N-Succinyl-L-2,6-diaminoheptanedioate:2-ocoglytarate | 2-Oxoglutarate + N-Succinyl-L-2,6-diaminopimelate <=> L-Glutamate + N-Succinyl-L-2-amino-6-oxopimelate | cytosol | 2.6.1.17 | - | -
rxn03031: Succinyl-CoA:2,3,4,5-tetrahydropyridine-2,6-dicarboxylate | CoA + N-Succinyl-L-2-amino-6-oxopimelate => H2O + Succinyl-CoA + tetrahydrodipicolinate | cytosol | 2.3.1.117 | - | -
rxn02928: 2,3,4,5-Tetrahydrodipicolinate:NAD+ oxidoreductase | NAD + tetrahydrodipicolinate <=> NADH + H+ + Dihydrodipicolinate | cytosol | 1.3.1.26 | - | -
rxn02929: 2,3,4,5-Tetrahydrodipicolinate:NADP+ oxidoreductase | NADP + tetrahydrodipicolinate <=> NADPH + H+ + Dihydrodipicolinate | cytosol | 1.3.1.26 | - | -
rxn03030: Acetyl-CoA:L-2,3,4,5-tetrahydrodipicolinate N2-acetyltransferase | H2O + Acetyl-CoA + tetrahydrodipicolinate <=> CoA + L-2-Acetamido-6-oxopimelate | cytosol | 2.3.1.89 | - | -
rxn01972: N6-Acetyl-LL-2,6-diaminoheptanedioate amidohydrolase | H2O + N-acetyl-LL-2,6-diaminopimelate => Acetate + LL-2,6-Diaminopimelate | cytosol | 3.5.1.47 | - | -
rxn01973: N-Succinyl-LL-2,6-diaminoheptanedioate amidohydrolase | H2O + N-Succinyl-L-2,6-diaminopimelate <=> Succinate + LL-2,6-Diaminopimelate | cytosol | 3.5.1.18 | - | -
rxn01974: LL-2,6-Diaminoheptanedioate 2-epimerase | LL-2,6-Diaminopimelate <=> meso-2,6-Diaminopimelate | cytosol | 5.1.1.7 | - | -
rxn00313: meso-2,6-Diaminoheptanedioate carboxy-lyase | H+ + meso-2,6-Diaminopimelate => CO2 + L-Lysine | cytosol | 4.1.1.20 | - | -
rxn00510: N6-(L-1,3-Dicarboxypropyl)-L-lysine:NAD+ oxidoreductase | NADH + 2-Oxoglutarate + L-Lysine + H+ => H2O + NAD + Saccharopine | cytosol | 1.5.1.7 | - | -
rxn01991: meso-2,6-diaminoheptanedioate:NADP+ oxidoreductase (deaminating) | H2O + NADP + meso-2,6-Diaminopimelate <=> NADPH + NH3 + H+ + L-2-Amino-6-oxopimelate | cytosol | 1.4.1.16 | - | -
rxn02011: UDP-N-acetylmuramoyl-L-alanyl-D-glutamate:meso-2,6- | ATP + meso-2,6-Diaminopimelate + UDP-N-acetylmuramoyl-L-alanyl-D-glutamate => ADP + Phosphate + H+ + UDP-N-acetylmuramoyl-L-alanyl-D-gamma-glutamyl-meso-2-6-diaminopimelate | cytosol | 6.3.2.13 | - | -
rxn03164: UDP-N-acetylmuramoyl-L-alanyl-D-glutamyl-meso-2,6- | ATP + Ala-Ala + UDP-N-acetylmuramoyl-L-alanyl-D-gamma-glutamyl-meso-2-6-diaminopimelate => ADP + Phosphate + H+ + UDP-N-acetylmuramoyl-L-alanyl-D-glutamyl-6-carboxy-L-lysyl-D-alanyl- D-alanine | cytosol | 6.3.2.10, 6.3.2.15 | - | -
rxn07441: LL-2,6-diaminoheptanedioate:2-oxoglutarate aminotransferase | 2-Oxoglutarate + LL-2,6-Diaminopimelate => H2O + L-Glutamate + H+ + tetrahydrodipicolinate | cytosol | 2.6.1.83 | - | -